Penicillin and cephalosporin biosynthesis - Rossellomorea sp. DA94
KEGG pathway rod00311
Organism: Rossellomorea sp. DA94 (Prokaryotes > Bacteria > Bacilli > Rossellomorea)
Genes are placed on KEGG's reference pathway by orthology. The organism may not use every step.
Only part of this genome's gene assignments is listed here.
Class: Metabolism > Biosynthesis of other secondary metabolites

[Reactions]
Penicillin => Penicilloic acid. Penicillin + H2O <=> Penicilloic acid (R06363, EC 3.5.2.6). Catalysed by beta-lactamase class A: bla (P8596_18035).
